KBase model GCF_000194135.1: Thiamine metabolism
Organism: Hippea maritima DSM 10411
5 reactions and 3 genes.
The model file names no subsystems; reactions are grouped by the subsystem or pathway that their identifiers have in BiGG, VMH, KEGG or MetaCyc, so a group may be only a fragment of its pathway.

1. 1-Deoxy-D-xylulose-5-phosphate pyruvate-lyase (carboxylating), EC 2.2.1.7
   Pyruvate + H+ + Glyceraldehyde3-phosphate => CO2 + 1-deoxy-D-xylulose5-phosphate  (cytosol)
   Genes: HIPMA_RS05080

2. ATP:4-amino-5-hydroxymethyl-2-methylpyrimidine 5-phosphotransferase, EC 2.7.1.49
   ATP + Toxopyrimidine => ADP + H+ + 4-Amino-5-phosphomethyl-2-methylpyrimidine  (cytosol)

3. ATP:4-amino-2-methyl-5-phosphomethylpyrimidine phosphotransferase, EC 2.7.4.7
   ATP + H+ + 4-Amino-5-phosphomethyl-2-methylpyrimidine => ADP + 4-Amino-2-methyl-5-diphosphomethylpyrimidine  (cytosol)

4. 2-methyl-4-amino-5-hydroxymethylpyrimidine-diphosphate:4-methyl-5-(2-phosphoethyl)-thiazole 2-methyl-4-aminopyridine-5-methenyltransferase, EC 2.5.1.3
   4-Methyl-5--2-phosphoethyl-thiazole + 4-Amino-2-methyl-5-diphosphomethylpyrimidine <=> PPi + Thiamine phosphate  (cytosol)
   Genes: HIPMA_RS02300

5. ATP:thiamin-phosphate phosphotransferase, EC 2.7.4.16
   ATP + H+ + Thiamine phosphate <=> ADP + TPP  (cytosol)
   Genes: HIPMA_RS01430